Metabolic pathways - Hydrogenophilus thermoluteolus (part 1 of 7)
KEGG pathway htl01100
Organism: Hydrogenophilus thermoluteolus (Prokaryotes > Bacteria > other Pseudomonadota > Hydrogenophilus)
The steps and any description are KEGG's general ones. This genome's genes are matched to them by orthology.
Class: Pathway map

## Fatty acid biosynthesis, elongation (module M00083, complete in this genome)
Step 1: Acetyl-[acyl-carrier protein] + Malonyl-[acyl-carrier protein] <=> Acetoacetyl-[acp]. Acetyl-[acyl-carrier protein] + Malonyl-[acyl-carrier protein] <=> Acetoacetyl-[acp] + CO2 + Acyl-carrier protein (R04355, EC 2.3.1.179). Catalysed by 3-oxoacyl-[acyl-carrier-protein] synthase II: HPTL_0350.
Step 2: Acetoacetyl-[acp] <=> (3R)-3-Hydroxybutanoyl-[acyl-carrier protein]. (3R)-3-Hydroxybutanoyl-[acyl-carrier protein] + NADP+ <=> Acetoacetyl-[acp] + NADPH + H+ (R04533, EC 1.1.1.100). Catalysed by 3-oxoacyl-[acyl-carrier protein] reductase: HPTL_0348.
Step 3: (3R)-3-Hydroxybutanoyl-[acyl-carrier protein] <=> But-2-enoyl-[acyl-carrier protein]. (3R)-3-Hydroxybutanoyl-[acyl-carrier protein] <=> But-2-enoyl-[acyl-carrier protein] + H2O (R04428, EC 4.2.1.59). Catalysed by 3-hydroxyacyl-[acyl-carrier-protein] dehydratase: HPTL_0868.
Step 4: But-2-enoyl-[acyl-carrier protein] <=> Butyryl-[acp]. Butyryl-[acp] + NAD+ <=> But-2-enoyl-[acyl-carrier protein] + NADH + H+ (R04429, EC 1.3.1.9). Catalysed by enoyl-[acyl-carrier protein] reductase I: fabI (HPTL_1159). Alternatively: Butyryl-[acp] + NADP+ <=> But-2-enoyl-[acyl-carrier protein] + NADPH + H+ (R04430, EC 1.3.1.10). Catalysed by enoyl-[acyl-carrier protein] reductase I: fabI.
Step 5: Butyryl-[acp] + Malonyl-[acyl-carrier protein] <=> 3-Oxohexanoyl-[acp]. Butyryl-[acp] + Malonyl-[acyl-carrier protein] <=> 3-Oxohexanoyl-[acp] + CO2 + Acyl-carrier protein (R04952, EC 2.3.1.179). Catalysed by 3-oxoacyl-[acyl-carrier-protein] synthase II: HPTL_0350.
Step 6: 3-Oxohexanoyl-[acp] <=> (3R)-3-Hydroxyhexanoyl-[acyl-carrier protein]. (3R)-3-Hydroxyhexanoyl-[acyl-carrier protein] + NADP+ <=> 3-Oxohexanoyl-[acp] + NADPH + H+ (R04953, EC 1.1.1.100). Catalysed by 3-oxoacyl-[acyl-carrier protein] reductase: HPTL_0348.
Step 7: (3R)-3-Hydroxyhexanoyl-[acyl-carrier protein] <=> trans-Hex-2-enoyl-[acp]. (3R)-3-Hydroxyhexanoyl-[acyl-carrier protein] <=> trans-Hex-2-enoyl-[acp] + H2O (R04954, EC 4.2.1.59). Catalysed by 3-hydroxyacyl-[acyl-carrier-protein] dehydratase: HPTL_0868.
Step 8: trans-Hex-2-enoyl-[acp] <=> Hexanoyl-[acp]. Hexanoyl-[acp] + NAD+ <=> trans-Hex-2-enoyl-[acp] + NADH + H+ (R04955, EC 1.3.1.9). Catalysed by enoyl-[acyl-carrier protein] reductase I: fabI. Alternatively: Hexanoyl-[acp] + NADP+ <=> trans-Hex-2-enoyl-[acp] + NADPH + H+ (R04956, EC 1.3.1.10). Catalysed by enoyl-[acyl-carrier protein] reductase I: fabI.
Step 9: Hexanoyl-[acp] + Malonyl-[acyl-carrier protein] <=> 3-Oxooctanoyl-[acp]. Hexanoyl-[acp] + Malonyl-[acyl-carrier protein] <=> 3-Oxooctanoyl-[acp] + CO2 + Acyl-carrier protein (R04957, EC 2.3.1.179). Catalysed by 3-oxoacyl-[acyl-carrier-protein] synthase II: HPTL_0350.
Step 10: 3-Oxooctanoyl-[acp] <=> (3R)-3-Hydroxyoctanoyl-[acyl-carrier protein]. (3R)-3-Hydroxyoctanoyl-[acyl-carrier protein] + NADP+ <=> 3-Oxooctanoyl-[acp] + NADPH + H+ (R04536, EC 1.1.1.100). Catalysed by 3-oxoacyl-[acyl-carrier protein] reductase: HPTL_0348.
Step 11: (3R)-3-Hydroxyoctanoyl-[acyl-carrier protein] <=> trans-Oct-2-enoyl-[acp]. (3R)-3-Hydroxyoctanoyl-[acyl-carrier protein] <=> trans-Oct-2-enoyl-[acp] + H2O (R04537, EC 4.2.1.59). Catalysed by 3-hydroxyacyl-[acyl-carrier-protein] dehydratase: HPTL_0868.
Step 12: trans-Oct-2-enoyl-[acp] <=> Octanoyl-[acp]. Octanoyl-[acp] + NAD+ <=> trans-Oct-2-enoyl-[acp] + NADH + H+ (R04958, EC 1.3.1.9). Catalysed by enoyl-[acyl-carrier protein] reductase I: fabI. Alternatively: Octanoyl-[acp] + NADP+ <=> trans-Oct-2-enoyl-[acp] + NADPH + H+ (R04959, EC 1.3.1.10). Catalysed by enoyl-[acyl-carrier protein] reductase I: fabI.
Step 13: Octanoyl-[acp] + Malonyl-[acyl-carrier protein] <=> 3-Oxodecanoyl-[acp]. Octanoyl-[acp] + Malonyl-[acyl-carrier protein] <=> 3-Oxodecanoyl-[acp] + CO2 + Acyl-carrier protein (R04960, EC 2.3.1.179). Catalysed by 3-oxoacyl-[acyl-carrier-protein] synthase II: HPTL_0350.
Step 14: 3-Oxodecanoyl-[acp] <=> (3R)-3-Hydroxydecanoyl-[acyl-carrier protein]. (3R)-3-Hydroxydecanoyl-[acyl-carrier protein] + NADP+ <=> 3-Oxodecanoyl-[acp] + NADPH (R04534, EC 1.1.1.100). Catalysed by 3-oxoacyl-[acyl-carrier protein] reductase: HPTL_0348.
Step 15: (3R)-3-Hydroxydecanoyl-[acyl-carrier protein] <=> trans-Dec-2-enoyl-[acp]. (3R)-3-Hydroxydecanoyl-[acyl-carrier protein] <=> trans-Dec-2-enoyl-[acp] + H2O (R04535, EC 4.2.1.59). Catalysed by 3-hydroxyacyl-[acyl-carrier-protein] dehydratase: HPTL_0868.
Step 16: trans-Dec-2-enoyl-[acp] <=> Decanoyl-[acp]. Decanoyl-[acp] + NAD+ <=> trans-Dec-2-enoyl-[acp] + NADH + H+ (R04961, EC 1.3.1.9). Catalysed by enoyl-[acyl-carrier protein] reductase I: fabI. Alternatively: Decanoyl-[acp] + NADP+ <=> trans-Dec-2-enoyl-[acp] + NADPH + H+ (R04962, EC 1.3.1.10). Catalysed by enoyl-[acyl-carrier protein] reductase I: fabI.
Step 17: Decanoyl-[acp] + Malonyl-[acyl-carrier protein] <=> 3-Oxododecanoyl-[acp]. Decanoyl-[acp] + Malonyl-[acyl-carrier protein] <=> 3-Oxododecanoyl-[acp] + CO2 + Acyl-carrier protein (R04963, EC 2.3.1.179). Catalysed by 3-oxoacyl-[acyl-carrier-protein] synthase II: HPTL_0350.
Step 18: 3-Oxododecanoyl-[acp] <=> (3R)-3-Hydroxydodecanoyl-[acyl-carrier protein]. (3R)-3-Hydroxydodecanoyl-[acyl-carrier protein] + NADP+ <=> 3-Oxododecanoyl-[acp] + NADPH + H+ (R04964, EC 1.1.1.100). Catalysed by 3-oxoacyl-[acyl-carrier protein] reductase: HPTL_0348.
Step 19: (3R)-3-Hydroxydodecanoyl-[acyl-carrier protein] <=> trans-Dodec-2-enoyl-[acp]. (3R)-3-Hydroxydodecanoyl-[acyl-carrier protein] <=> trans-Dodec-2-enoyl-[acp] + H2O (R04965, EC 4.2.1.59). Catalysed by 3-hydroxyacyl-[acyl-carrier-protein] dehydratase: HPTL_0868.
Step 20: trans-Dodec-2-enoyl-[acp] <=> Dodecanoyl-[acyl-carrier protein]. Dodecanoyl-[acyl-carrier protein] + NAD+ <=> trans-Dodec-2-enoyl-[acp] + NADH + H+ (R04724, EC 1.3.1.9). Catalysed by enoyl-[acyl-carrier protein] reductase I: fabI. Alternatively: Dodecanoyl-[acyl-carrier protein] + NADP+ <=> trans-Dodec-2-enoyl-[acp] + NADPH + H+ (R04725, EC 1.3.1.10). Catalysed by enoyl-[acyl-carrier protein] reductase I: fabI.
Step 21: Dodecanoyl-[acyl-carrier protein] + Malonyl-[acyl-carrier protein] <=> 3-Oxotetradecanoyl-[acp]. Dodecanoyl-[acyl-carrier protein] + Malonyl-[acyl-carrier protein] <=> 3-Oxotetradecanoyl-[acp] + CO2 + Acyl-carrier protein (R04726, EC 2.3.1.179). Catalysed by 3-oxoacyl-[acyl-carrier-protein] synthase II: HPTL_0350.
Step 22: 3-Oxotetradecanoyl-[acp] <=> (3R)-3-Hydroxytetradecanoyl-[acyl-carrier protein]. (3R)-3-Hydroxytetradecanoyl-[acyl-carrier protein] + NADP+ <=> 3-Oxotetradecanoyl-[acp] + NADPH + H+ (R04566, EC 1.1.1.100). Catalysed by 3-oxoacyl-[acyl-carrier protein] reductase: HPTL_0348.
Step 23: (3R)-3-Hydroxytetradecanoyl-[acyl-carrier protein] <=> trans-Tetradec-2-enoyl-[acp]. (3R)-3-Hydroxytetradecanoyl-[acyl-carrier protein] <=> trans-Tetradec-2-enoyl-[acp] + H2O (R04568, EC 4.2.1.59). Catalysed by 3-hydroxyacyl-[acyl-carrier-protein] dehydratase: HPTL_0868.
Step 24: trans-Tetradec-2-enoyl-[acp] <=> Tetradecanoyl-[acp]. Tetradecanoyl-[acp] + NAD+ <=> trans-Tetradec-2-enoyl-[acp] + NADH + H+ (R04966, EC 1.3.1.9). Catalysed by enoyl-[acyl-carrier protein] reductase I: fabI. Alternatively: Tetradecanoyl-[acp] + NADP+ <=> trans-Tetradec-2-enoyl-[acp] + NADPH + H+ (R04967, EC 1.3.1.10). Catalysed by enoyl-[acyl-carrier protein] reductase I: fabI.
Step 25: Tetradecanoyl-[acp] + Malonyl-[acyl-carrier protein] <=> 3-Oxohexadecanoyl-[acp]. Tetradecanoyl-[acp] + Malonyl-[acyl-carrier protein] <=> 3-Oxohexadecanoyl-[acp] + CO2 + Acyl-carrier protein (R04968, EC 2.3.1.179). Catalysed by 3-oxoacyl-[acyl-carrier-protein] synthase II: HPTL_0350.
Step 26: 3-Oxohexadecanoyl-[acp] <=> (3R)-3-Hydroxypalmitoyl-[acyl-carrier protein]. (3R)-3-Hydroxypalmitoyl-[acyl-carrier protein] + NADP+ <=> 3-Oxohexadecanoyl-[acp] + NADPH + H+ (R04543, EC 1.1.1.100). Catalysed by 3-oxoacyl-[acyl-carrier protein] reductase: HPTL_0348.
Step 27: (3R)-3-Hydroxypalmitoyl-[acyl-carrier protein] <=> trans-Hexadec-2-enoyl-[acp]. (3R)-3-Hydroxypalmitoyl-[acyl-carrier protein] <=> trans-Hexadec-2-enoyl-[acp] + H2O (R04544, EC 4.2.1.59). Catalysed by 3-hydroxyacyl-[acyl-carrier-protein] dehydratase: HPTL_0868.
Step 28: trans-Hexadec-2-enoyl-[acp] <=> Hexadecanoyl-[acp]. Hexadecanoyl-[acp] + NAD+ <=> trans-Hexadec-2-enoyl-[acp] + NADH + H+ (R04969, EC 1.3.1.9). Catalysed by enoyl-[acyl-carrier protein] reductase I: fabI. Alternatively: Hexadecanoyl-[acp] + NADP+ <=> trans-Hexadec-2-enoyl-[acp] + NADPH + H+ (R04970, EC 1.3.1.10). Catalysed by enoyl-[acyl-carrier protein] reductase I: fabI.

## beta-Oxidation (module M00087, complete in this genome)
Step 1: Palmitoyl-CoA <=> trans-Hexadec-2-enoyl-CoA. Palmitoyl-CoA + FAD <=> trans-Hexadec-2-enoyl-CoA + FADH2 (R01279, EC 1.3.99.-). Catalysed by acyl-CoA dehydrogenase: HPTL_0940.
Step 2: trans-Hexadec-2-enoyl-CoA <=> (S)-3-Hydroxyhexadecanoyl-CoA. (S)-3-Hydroxyhexadecanoyl-CoA <=> trans-Hexadec-2-enoyl-CoA + H2O (R04738, EC 4.2.1.17). Catalysed by enoyl-CoA hydratase: HPTL_1333.
Step 3: (S)-3-Hydroxyhexadecanoyl-CoA <=> 3-Oxopalmitoyl-CoA. (S)-3-Hydroxyhexadecanoyl-CoA + NAD+ <=> 3-Oxopalmitoyl-CoA + NADH + H+ (R04737, EC 1.1.1.35). Catalysed by 3-hydroxyacyl-CoA dehydrogenase: HPTL_0998.
Step 4: 3-Oxopalmitoyl-CoA <=> Tetradecanoyl-CoA + Acetyl-CoA. Tetradecanoyl-CoA + Acetyl-CoA <=> CoA + 3-Oxopalmitoyl-CoA (R03991, EC 2.3.1.16). Catalysed by acetyl-CoA acyltransferase: HPTL_0999.
Step 5: Tetradecanoyl-CoA <=> trans-Tetradec-2-enoyl-CoA. Tetradecanoyl-CoA + FAD <=> trans-Tetradec-2-enoyl-CoA + FADH2 (R03990, EC 1.3.99.-). Catalysed by acyl-CoA dehydrogenase: HPTL_0940.
Step 6: trans-Tetradec-2-enoyl-CoA <=> (S)-3-Hydroxytetradecanoyl-CoA. (S)-3-Hydroxytetradecanoyl-CoA <=> trans-Tetradec-2-enoyl-CoA + H2O (R04740, EC 4.2.1.17). Catalysed by enoyl-CoA hydratase: HPTL_1333.
Step 7: (S)-3-Hydroxytetradecanoyl-CoA <=> 3-Oxotetradecanoyl-CoA. (S)-3-Hydroxytetradecanoyl-CoA + NAD+ <=> 3-Oxotetradecanoyl-CoA + NADH (R04739, EC 1.1.1.35). Catalysed by 3-hydroxyacyl-CoA dehydrogenase: HPTL_0998.
Step 8: 3-Oxotetradecanoyl-CoA <=> Lauroyl-CoA + Acetyl-CoA. Lauroyl-CoA + Acetyl-CoA <=> CoA + 3-Oxotetradecanoyl-CoA (R03858, EC 2.3.1.16). Catalysed by acetyl-CoA acyltransferase: HPTL_0999.
Step 9: Lauroyl-CoA <=> 2-trans-Dodecenoyl-CoA. Lauroyl-CoA + FAD <=> 2-trans-Dodecenoyl-CoA + FADH2 (R03857, EC 1.3.99.-). Catalysed by acyl-CoA dehydrogenase: HPTL_0940.
Step 10: 2-trans-Dodecenoyl-CoA <=> (S)-3-Hydroxydodecanoyl-CoA. (S)-3-Hydroxydodecanoyl-CoA <=> 2-trans-Dodecenoyl-CoA + H2O (R04170, EC 4.2.1.17). Catalysed by enoyl-CoA hydratase: HPTL_1333.
Step 11: (S)-3-Hydroxydodecanoyl-CoA <=> 3-Oxododecanoyl-CoA. (S)-3-Hydroxydodecanoyl-CoA + NAD+ <=> 3-Oxododecanoyl-CoA + NADH + H+ (R04741, EC 1.1.1.35). Catalysed by 3-hydroxyacyl-CoA dehydrogenase: HPTL_0998.
Step 12: 3-Oxododecanoyl-CoA <=> Decanoyl-CoA + Acetyl-CoA. Decanoyl-CoA + Acetyl-CoA <=> CoA + 3-Oxododecanoyl-CoA (R04742, EC 2.3.1.16). Catalysed by acetyl-CoA acyltransferase: HPTL_0999.
Step 13: Decanoyl-CoA <=> trans-Dec-2-enoyl-CoA. Decanoyl-CoA + FAD <=> trans-Dec-2-enoyl-CoA + FADH2 (R04754, EC 1.3.99.-). Catalysed by acyl-CoA dehydrogenase: HPTL_0940.
Step 14: trans-Dec-2-enoyl-CoA <=> (S)-Hydroxydecanoyl-CoA. (S)-Hydroxydecanoyl-CoA <=> trans-Dec-2-enoyl-CoA + H2O (R04744, EC 4.2.1.17). Catalysed by enoyl-CoA hydratase: HPTL_1333.
Step 15: (S)-Hydroxydecanoyl-CoA <=> 3-Oxodecanoyl-CoA. (S)-Hydroxydecanoyl-CoA + NAD+ <=> 3-Oxodecanoyl-CoA + NADH + H+ (R04743, EC 1.1.1.35). Catalysed by 3-hydroxyacyl-CoA dehydrogenase: HPTL_0998.
Step 16: 3-Oxodecanoyl-CoA <=> Octanoyl-CoA + Acetyl-CoA. Octanoyl-CoA + Acetyl-CoA <=> CoA + 3-Oxodecanoyl-CoA (R03778, EC 2.3.1.16). Catalysed by acetyl-CoA acyltransferase: HPTL_0999.
Step 17: Octanoyl-CoA <=> trans-Oct-2-enoyl-CoA. Octanoyl-CoA + FAD <=> trans-Oct-2-enoyl-CoA + FADH2 (R03777, EC 1.3.99.-). Catalysed by acyl-CoA dehydrogenase: HPTL_0940.
Step 18: trans-Oct-2-enoyl-CoA <=> (S)-3-Hydroxyoctanoyl-CoA. (S)-3-Hydroxyoctanoyl-CoA <=> trans-Oct-2-enoyl-CoA + H2O (R04746, EC 4.2.1.17). Catalysed by enoyl-CoA hydratase: HPTL_1333.
Step 19: (S)-3-Hydroxyoctanoyl-CoA <=> 3-Oxooctanoyl-CoA. (S)-3-Hydroxyoctanoyl-CoA + NAD+ <=> 3-Oxooctanoyl-CoA + NADH + H+ (R04745, EC 1.1.1.35). Catalysed by 3-hydroxyacyl-CoA dehydrogenase: HPTL_0998.
Step 20: 3-Oxooctanoyl-CoA <=> Hexanoyl-CoA + Acetyl-CoA. Hexanoyl-CoA + Acetyl-CoA <=> CoA + 3-Oxooctanoyl-CoA (R04747, EC 2.3.1.16). Catalysed by acetyl-CoA acyltransferase: HPTL_0999.
Step 21: Hexanoyl-CoA <=> trans-Hex-2-enoyl-CoA. Hexanoyl-CoA + FAD <=> trans-Hex-2-enoyl-CoA + FADH2 (R04751, EC 1.3.8.1, 1.3.99.-). Catalysed by butyryl-CoA dehydrogenase: HPTL_0269; acyl-CoA dehydrogenase: HPTL_0940.
Step 22: trans-Hex-2-enoyl-CoA <=> (S)-Hydroxyhexanoyl-CoA. (S)-Hydroxyhexanoyl-CoA <=> trans-Hex-2-enoyl-CoA + H2O (R04749, EC 4.2.1.17). Catalysed by enoyl-CoA hydratase: HPTL_1333.
Step 23: (S)-Hydroxyhexanoyl-CoA <=> 3-Oxohexanoyl-CoA. (S)-Hydroxyhexanoyl-CoA + NAD+ <=> 3-Oxohexanoyl-CoA + NADH + H+ (R04748, EC 1.1.1.35). Catalysed by 3-hydroxyacyl-CoA dehydrogenase: HPTL_0998.
Step 24: 3-Oxohexanoyl-CoA <=> Butanoyl-CoA + Acetyl-CoA. Acetyl-CoA + Butanoyl-CoA <=> CoA + 3-Oxohexanoyl-CoA (R01177, EC 2.3.1.16, 2.3.1.9). Catalysed by acetyl-CoA C-acetyltransferase: HPTL_0267, HPTL_0484; acetyl-CoA acyltransferase: HPTL_0999.
Step 25: Butanoyl-CoA <=> Crotonoyl-CoA. Butanoyl-CoA + FAD <=> FADH2 + Crotonoyl-CoA (R01175, EC 1.3.8.1, 1.3.99.-). Catalysed by butyryl-CoA dehydrogenase: HPTL_0269; acyl-CoA dehydrogenase: HPTL_0940.
Step 26: Crotonoyl-CoA <=> (S)-3-Hydroxybutanoyl-CoA. (S)-3-Hydroxybutanoyl-CoA <=> Crotonoyl-CoA + H2O (R03026, EC 4.2.1.17). Catalysed by enoyl-CoA hydratase: HPTL_1333.
Step 27: (S)-3-Hydroxybutanoyl-CoA <=> Acetoacetyl-CoA. (S)-3-Hydroxybutanoyl-CoA + NAD+ <=> Acetoacetyl-CoA + NADH + H+ (R01975, EC 1.1.1.35). Catalysed by 3-hydroxyacyl-CoA dehydrogenase: HPTL_0998.
Step 28: Acetoacetyl-CoA <=> Acetyl-CoA. 2 Acetyl-CoA <=> CoA + Acetoacetyl-CoA (R00238, EC 2.3.1.16, 2.3.1.9). Catalysed by acetyl-CoA C-acetyltransferase: HPTL_0267, HPTL_0484; acetyl-CoA acyltransferase: HPTL_0999.

## Catechol meta-cleavage, catechol => acetyl-CoA / 4-methylcatechol => propanoyl-CoA (module M00569, complete in this genome)
Step 1: Catechol <=> 2-Hydroxymuconate semialdehyde. Catechol + Oxygen <=> 2-Hydroxymuconate semialdehyde (R00816, EC 1.13.11.2). Catalysed by catechol 2,3-dioxygenase: HPTL_0060.
Step 2: 2-Hydroxymuconate semialdehyde <=> 2-Hydroxymuconate. 2-Hydroxymuconate semialdehyde + NAD+ + H2O <=> 2-Hydroxymuconate + NADH + H+ (R02762, EC 1.2.1.85). Catalysed by aminomuconate-semialdehyde/2-hydroxymuconate-6-semialdehyde dehydrogenase: HPTL_0058.
Step 3: 2-Hydroxymuconate <=> gamma-Oxalocrotonate (R03966, EC 5.3.2.6). Catalysed by 4-oxalocrotonate tautomerase: HPTL_0043.
Step 4: gamma-Oxalocrotonate <=> 2-Hydroxy-2,4-pentadienoate. gamma-Oxalocrotonate <=> 2-Hydroxy-2,4-pentadienoate + CO2 (R02602, EC 4.1.1.77). Catalysed by 2-oxo-3-hexenedioate decarboxylase: HPTL_0045.
* Alternative to steps 2-4: 2-Hydroxymuconate semialdehyde <=> 2-Hydroxy-2,4-pentadienoate. 2-Hydroxy-2,4-pentadienoate + Formate <=> 2-Hydroxymuconate semialdehyde + H2O (R02604, EC 3.7.1.9). Catalysed by 2-hydroxymuconate-semialdehyde hydrolase: HPTL_0051.
Step 5: 2-Hydroxy-2,4-pentadienoate <=> 4-Hydroxy-2-oxopentanoate. 2-Hydroxy-2,4-pentadienoate + H2O <=> 4-Hydroxy-2-oxopentanoate (R02601, EC 4.2.1.80). Catalysed by 2-oxopent-4-enoate/cis-2-oxohex-4-enoate hydratase: HPTL_0050.
Step 6: 4-Hydroxy-2-oxopentanoate <=> Pyruvate + Acetaldehyde. Acetaldehyde + Pyruvate <=> 4-Hydroxy-2-oxopentanoate (R00750, EC 4.1.3.39). Catalysed by 4-hydroxy-2-oxovalerate/4-hydroxy-2-oxohexanoate aldolase: HPTL_0047.
Step 7: Acetaldehyde <=> Acetyl-CoA. Acetaldehyde + CoA + NAD+ <=> Acetyl-CoA + NADH + H+ (R00228, EC 1.2.1.10). Catalysed by acetaldehyde/propanal dehydrogenase: HPTL_0048.
Step 8: New starting compound: 4-Methylcatechol <=> 2-Hydroxy-5-methyl-cis,cis-muconic semialdehyde. 4-Methylcatechol + Oxygen <=> 2-Hydroxy-5-methyl-cis,cis-muconic semialdehyde (R05295, EC 1.13.11.2). Catalysed by catechol 2,3-dioxygenase: HPTL_0060.
Step 9: 2-Hydroxy-5-methyl-cis,cis-muconic semialdehyde <=> 2-Hydroxy-5-methyl-cis,cis-muconate. 2-Hydroxy-5-methyl-cis,cis-muconic semialdehyde + NAD+ + H2O <=> 2-Hydroxy-5-methyl-cis,cis-muconate + NADH + H+ (R05353, EC 1.2.1.85). Catalysed by aminomuconate-semialdehyde/2-hydroxymuconate-6-semialdehyde dehydrogenase: HPTL_0058.
Step 10: 2-Hydroxy-5-methyl-cis,cis-muconate <=> 2-Oxo-5-methyl-cis-muconate (R05389, EC 5.3.2.6). Catalysed by 4-oxalocrotonate tautomerase: HPTL_0043.
Step 11: 2-Oxo-5-methyl-cis-muconate <=> 2-Hydroxy-cis-hex-2,4-dienoate. 2-Oxo-5-methyl-cis-muconate <=> 2-Hydroxy-cis-hex-2,4-dienoate + CO2 (R05374, EC 4.1.1.77). Catalysed by 2-oxo-3-hexenedioate decarboxylase: HPTL_0045.
* Alternative to steps 9-11: 2-Hydroxy-5-methyl-cis,cis-muconic semialdehyde <=> 2-Hydroxy-cis-hex-2,4-dienoate. 2-Hydroxy-5-methyl-cis,cis-muconic semialdehyde + H2O <=> Formate + 2-Hydroxy-cis-hex-2,4-dienoate (R05865, EC 3.7.1.9). Catalysed by 2-hydroxymuconate-semialdehyde hydrolase: HPTL_0051.
Step 12: 2-Hydroxy-cis-hex-2,4-dienoate <=> 4-Hydroxy-2-oxohexanoic acid. 2-Hydroxy-cis-hex-2,4-dienoate + H2O <=> 4-Hydroxy-2-oxohexanoic acid (R05864, EC 4.2.1.132). Catalysed by 2-oxopent-4-enoate/cis-2-oxohex-4-enoate hydratase: HPTL_0050.
Step 13: 4-Hydroxy-2-oxohexanoic acid <=> Pyruvate + Propanal. Propanal + Pyruvate <=> 4-Hydroxy-2-oxohexanoic acid (R05298, EC 4.1.3.43). Catalysed by 4-hydroxy-2-oxovalerate/4-hydroxy-2-oxohexanoate aldolase: HPTL_0047.
Step 14: Propanal <=> Propanoyl-CoA. Propanal + NAD+ + CoA <=> Propanoyl-CoA + NADH + H+ (R09097, EC 1.2.1.87). Catalysed by acetaldehyde/propanal dehydrogenase: HPTL_0048.

## Reductive pentose phosphate cycle (Calvin cycle) (module M00165, complete in this genome)
Step 1: CO2 + D-Ribulose 1,5-bisphosphate <=> 3-Phospho-D-glycerate. D-Ribulose 1,5-bisphosphate + CO2 + H2O <=> 2 3-Phospho-D-glycerate (R00024, EC 4.1.1.39). Catalysed by ribulose-bisphosphate carboxylase large chain: cbbL (HPTL_0839); ribulose-bisphosphate carboxylase small chain: cbbS (HPTL_0838).
Step 2: 3-Phospho-D-glycerate <=> 3-Phospho-D-glyceroyl phosphate. ATP + 3-Phospho-D-glycerate <=> ADP + 3-Phospho-D-glyceroyl phosphate (R01512, EC 2.7.2.3). Catalysed by phosphoglycerate kinase: HPTL_0826.
Step 3: 3-Phospho-D-glyceroyl phosphate <=> D-Glyceraldehyde 3-phosphate. D-Glyceraldehyde 3-phosphate + Orthophosphate + NAD+ <=> 3-Phospho-D-glyceroyl phosphate + NADH + H+ (R01061, EC 1.2.1.12). Catalysed by glyceraldehyde 3-phosphate dehydrogenase (phosphorylating): HPTL_0827.
Step 4: D-Glyceraldehyde 3-phosphate <=> Glycerone phosphate (R01015, EC 5.3.1.1). Catalysed by triosephosphate isomerase (TIM): tpiA (HPTL_1183).
Step 5: D-Glyceraldehyde 3-phosphate + Glycerone phosphate <=> D-Fructose 1,6-bisphosphate. D-Fructose 1,6-bisphosphate <=> Glycerone phosphate + D-Glyceraldehyde 3-phosphate (R01068, EC 4.1.2.13). Catalysed by fructose-bisphosphate aldolase, class II: HPTL_0825, cbbA (HPTL_0834).
Step 6: D-Fructose 1,6-bisphosphate <=> D-Fructose 6-phosphate. D-Fructose 1,6-bisphosphate + H2O <=> D-Fructose 6-phosphate + Orthophosphate (R00762, EC 3.1.3.11). Catalysed by fructose-1,6-bisphosphatase I / sedoheptulose-1,7-bisphosphatase: cbbF (HPTL_0830); fructose-1,6-bisphosphatase I: HPTL_0308.
Step 7: D-Fructose 6-phosphate + D-Glyceraldehyde 3-phosphate <=> D-Erythrose 4-phosphate + D-Xylulose 5-phosphate (R01067, EC 2.2.1.1). Catalysed by transketolase: cbbT (HPTL_0828).
Step 8: D-Erythrose 4-phosphate + Glycerone phosphate <=> Sedoheptulose 1,7-bisphosphate. Sedoheptulose 1,7-bisphosphate <=> Glycerone phosphate + D-Erythrose 4-phosphate (R01829, EC 4.1.2.13). Catalysed by fructose-bisphosphate aldolase, class II: HPTL_0825, cbbA.
Step 9: From the product of step 7: D-Erythrose 4-phosphate + D-Fructose 6-phosphate <=> Sedoheptulose 7-phosphate + D-Glyceraldehyde 3-phosphate. Sedoheptulose 7-phosphate + D-Glyceraldehyde 3-phosphate <=> D-Erythrose 4-phosphate + D-Fructose 6-phosphate (R08575, EC 2.2.1.2). Catalysed by transaldolase: HPTL_1524.
Step 10: From the product of step 8: Sedoheptulose 1,7-bisphosphate <=> Sedoheptulose 7-phosphate. Sedoheptulose 1,7-bisphosphate + H2O <=> Sedoheptulose 7-phosphate + Orthophosphate (R01845, EC 3.1.3.11, 3.1.3.37). Catalysed by fructose-1,6-bisphosphatase I / sedoheptulose-1,7-bisphosphatase: cbbF.
Step 11: Sedoheptulose 7-phosphate + D-Glyceraldehyde 3-phosphate <=> D-Ribose 5-phosphate + D-Xylulose 5-phosphate (R01641, EC 2.2.1.1). Catalysed by transketolase: cbbT.
Step 12: D-Ribose 5-phosphate <=> D-Ribulose 5-phosphate (R01056, EC 5.3.1.6). Catalysed by ribose 5-phosphate isomerase A: HPTL_1676.
Step 13: From the product of step 11: D-Xylulose 5-phosphate <=> D-Ribulose 5-phosphate. D-Ribulose 5-phosphate <=> D-Xylulose 5-phosphate (R01529, EC 5.1.3.1). Catalysed by ribulose-phosphate 3-epimerase: HPTL_0689.
Step 14: D-Ribulose 5-phosphate <=> D-Ribulose 1,5-bisphosphate. ATP + D-Ribulose 5-phosphate <=> ADP + D-Ribulose 1,5-bisphosphate (R01523, EC 2.7.1.19). Catalysed by phosphoribulokinase: cbbP (HPTL_0829).

## Citrate cycle (TCA cycle, Krebs cycle) (module M00009, complete in this genome)
Step 1: Acetyl-CoA + Oxaloacetate <=> Citrate. Citrate + CoA <=> Acetyl-CoA + H2O + Oxaloacetate (R00351, EC 2.3.3.1). Catalysed by citrate synthase: HPTL_0583.
Step 2: Citrate <=> Isocitrate. Citrate <=> cis-Aconitate + H2O (R01325, EC 4.2.1.3). Catalysed by aconitate hydratase 2 / 2-methylisocitrate dehydratase: HPTL_1714; aconitate hydratase A / 2-methylisocitrate dehydratase: acnA (HPTL_0495). Then: Isocitrate <=> cis-Aconitate + H2O (R01900, EC 4.2.1.3). Catalysed by aconitate hydratase 2 / 2-methylisocitrate dehydratase: HPTL_1714; aconitate hydratase A / 2-methylisocitrate dehydratase: acnA. Alternatively: Citrate <=> Isocitrate (R01324, EC 4.2.1.3). Catalysed by aconitate hydratase 2 / 2-methylisocitrate dehydratase: HPTL_1714; aconitate hydratase A / 2-methylisocitrate dehydratase: acnA.
Step 3: Isocitrate <=> 2-Oxoglutarate. Isocitrate + NADP+ <=> Oxalosuccinate + NADPH + H+ (R01899, EC 1.1.1.42). Catalysed by isocitrate dehydrogenase: HPTL_1710. Then: Oxalosuccinate <=> 2-Oxoglutarate + CO2 (R00268, EC 1.1.1.42). Catalysed by isocitrate dehydrogenase: HPTL_1710. Alternatively: Isocitrate + NADP+ <=> 2-Oxoglutarate + CO2 + NADPH + H+ (R00267, EC 1.1.1.42). Catalysed by isocitrate dehydrogenase: HPTL_1710.
Step 4: 2-Oxoglutarate + Enzyme N6-(lipoyl)lysine => [Dihydrolipoyllysine-residue succinyltransferase] S-succinyldihydrolipoyllysine. 2-Oxoglutarate + Thiamin diphosphate <=> 3-Carboxy-1-hydroxypropyl-ThPP + CO2 (R00621, EC 1.2.4.2). Catalysed by 2-oxoglutarate dehydrogenase E1 component: sucA (HPTL_0584). Then: 3-Carboxy-1-hydroxypropyl-ThPP + Enzyme N6-(lipoyl)lysine <=> [Dihydrolipoyllysine-residue succinyltransferase] S-succinyldihydrolipoyllysine + Thiamin diphosphate (R03316, EC 1.2.4.2). Catalysed by 2-oxoglutarate dehydrogenase E1 component: sucA. Alternatively: 2-Oxoglutarate + Enzyme N6-(lipoyl)lysine <=> [Dihydrolipoyllysine-residue succinyltransferase] S-succinyldihydrolipoyllysine + CO2 (R01700, EC 1.2.4.2). Catalysed by 2-oxoglutarate dehydrogenase E1 component: sucA.
Step 5: [Dihydrolipoyllysine-residue succinyltransferase] S-succinyldihydrolipoyllysine => Succinyl-CoA + Enzyme N6-(dihydrolipoyl)lysine. Succinyl-CoA + Enzyme N6-(dihydrolipoyl)lysine <=> CoA + [Dihydrolipoyllysine-residue succinyltransferase] S-succinyldihydrolipoyllysine (R02570, EC 2.3.1.61). Catalysed by 2-oxoglutarate dehydrogenase E2 component (dihydrolipoamide succinyltransferase): sucB (HPTL_0585).
Step 6: Enzyme N6-(dihydrolipoyl)lysine <=> Enzyme N6-(lipoyl)lysine. Enzyme N6-(dihydrolipoyl)lysine + NAD+ <=> Enzyme N6-(lipoyl)lysine + NADH + H+ (R07618, EC 1.8.1.4). Catalysed by dihydrolipoyl dehydrogenase: HPTL_0586, HPTL_1129, HPTL_1370.
Step 7: Succinyl-CoA <=> Succinate. ATP + Succinate + CoA <=> ADP + Orthophosphate + Succinyl-CoA (R00405, EC 6.2.1.5). Catalysed by succinyl-CoA synthetase alpha subunit: sucD (HPTL_0686); succinyl-CoA synthetase beta subunit: sucC (HPTL_0685).
Step 8: Succinate <=> Fumarate. Quinone + Succinate <=> Hydroquinone + Fumarate (R02164, EC 1.3.5.1). Catalysed by succinate dehydrogenase flavoprotein subunit: sdhA (HPTL_0580); succinate dehydrogenase iron-sulfur subunit: sdhB (HPTL_0581); succinate dehydrogenase cytochrome b subunit: sdhC (HPTL_0578); succinate dehydrogenase membrane anchor subunit: sdhD (HPTL_0579).
Step 9: Fumarate <=> (S)-Malate. (S)-Malate <=> Fumarate + H2O (R01082, EC 4.2.1.2). Catalysed by fumarate hydratase, class I: fumA (HPTL_1620).
Step 10: (S)-Malate <=> Oxaloacetate. (S)-Malate + NAD+ <=> Oxaloacetate + NADH + H+ (R00342, EC 1.1.1.37). Catalysed by malate dehydrogenase: mdh (HPTL_0576).

## Valine/isoleucine biosynthesis, pyruvate => valine / 2-oxobutanoate => isoleucine (module M00019, complete in this genome)
Step 1: Pyruvate <=> (S)-2-Acetolactate. (S)-2-Acetolactate + CO2 <=> 2 Pyruvate (R00226, EC 2.2.1.6). Catalysed by acetolactate synthase I/II/III large subunit: ilvI (HPTL_0571), ilvB (HPTL_1228); acetolactate synthase I/III small subunit: ilvH (HPTL_0570), ilvN (HPTL_1227).
Step 2: (S)-2-Acetolactate <=> 3-Hydroxy-3-methyl-2-oxobutanoic acid (R05071, EC 1.1.1.86). Catalysed by ketol-acid reductoisomerase: HPTL_0569.
Step 3: 3-Hydroxy-3-methyl-2-oxobutanoic acid => (R)-2,3-Dihydroxy-3-methylbutanoate. (R)-2,3-Dihydroxy-3-methylbutanoate + NADP+ <=> 3-Hydroxy-3-methyl-2-oxobutanoic acid + NADPH + H+ (R04440, EC 1.1.1.86). Catalysed by ketol-acid reductoisomerase: HPTL_0569.
* Alternative to steps 2-3: (S)-2-Acetolactate => (R)-2,3-Dihydroxy-3-methylbutanoate. (R)-2,3-Dihydroxy-3-methylbutanoate + NADP+ <=> (S)-2-Acetolactate + NADPH + H+ (R04439, EC 1.1.1.86). Catalysed by ketol-acid reductoisomerase: HPTL_0569.
Step 4: (R)-2,3-Dihydroxy-3-methylbutanoate <=> 3-Methyl-2-oxobutanoic acid. (R)-2,3-Dihydroxy-3-methylbutanoate <=> 3-Methyl-2-oxobutanoic acid + H2O (R04441, EC 4.2.1.9). Catalysed by dihydroxy-acid dehydratase: HPTL_1745.
Step 5: 3-Methyl-2-oxobutanoic acid <=> L-Valine. L-Valine + 2-Oxoglutarate <=> 3-Methyl-2-oxobutanoic acid + L-Glutamate (R01214, EC 2.6.1.42). Catalysed by branched-chain amino acid aminotransferase: HPTL_1453.
Step 6: New starting compound: 2-Oxobutanoate <=> (S)-2-Aceto-2-hydroxybutanoate. Pyruvate + 2-Oxobutanoate <=> (S)-2-Aceto-2-hydroxybutanoate + CO2 (R08648, EC 2.2.1.6). Catalysed by acetolactate synthase I/II/III large subunit: ilvI, ilvB; acetolactate synthase I/III small subunit: ilvH, ilvN.
Step 7: (S)-2-Aceto-2-hydroxybutanoate <=> (R)-3-Hydroxy-3-methyl-2-oxopentanoate (R05069, EC 1.1.1.86). Catalysed by ketol-acid reductoisomerase: HPTL_0569.
Step 8: (R)-3-Hydroxy-3-methyl-2-oxopentanoate => (R)-2,3-Dihydroxy-3-methylpentanoate. (R)-2,3-Dihydroxy-3-methylpentanoate + NADP+ <=> (R)-3-Hydroxy-3-methyl-2-oxopentanoate + NADPH + H+ (R05068, EC 1.1.1.86). Catalysed by ketol-acid reductoisomerase: HPTL_0569.
